SRR9274948.asm1 (Gibbons-Lab/2021_microbiome_course_data): Murein Biosynthesis
Organism: an organism or community that the file does not name
5 reactions and 4 genes.
The model file names no subsystems; reactions are grouped by the subsystem or pathway that their identifiers have in BiGG, VMH, KEGG or MetaCyc, so a group may be only a fragment of its pathway.

- H2O + Two linked disacharide pentapeptide and tripeptide murein units (uncrosslinked, middle of chain) => D-Alanine + Two linked disacharide tetrapeptide and tripeptide murein units (uncrosslinked, middle of chain) in the periplasm. Murein D,D-carboxypeptidase (murein5p3p) (periplasm) (EC 3.4.16.4), no gene assigned.
- 2 Undecaprenyl-diphospho-N-acetylmuramoyl-(N-acetylglucosamine)-L-ala-D-glu-meso-2,6-diaminopimeloyl-D-ala-D-ala [cytosol] => 2 H+ [cytosol] + Two linked disacharide pentapeptide murein units (uncrosslinked, middle of chain) [periplasm] + 2 Undecaprenyl diphosphate [cytosol]. Murein polymerizing transglycosylase, encoded by k141_52_14 or k141_52_19 or k141_65_11 or (k141_52_14 and k141_65_11).
- Two linked disacharide pentapeptide murein units (uncrosslinked, middle of chain) => D-Alanine + Two disacharide linked murein units, pentapeptide crosslinked tetrapeptide (A2pm->D-ala) (middle of chain) in the periplasm. Murein crosslinking transpeptidase 1A:(A2pm->D-ala) (periplasm), encoded by k141_52_19 or k141_54_18 or k141_65_11 or (k141_52_19 and k141_54_18) or (k141_52_19 and k141_54_18 and k141_65_11).
- H2O + Two disacharide linked murein units, pentapeptide crosslinked tetrapeptide (A2pm->D-ala) (middle of chain) => D-Alanyl-D-alanine + Two disacharide linked murein units, tripeptide crosslinked tetrapeptide (A2pm->D-ala) (middle of chain) in the periplasm. Murein L,D-carboxypeptidase (murein5px4p) (periplasm) (EC 3.4.17.13), no gene assigned.
- Two linked disacharide pentapeptide murein units (uncrosslinked, middle of chain) => D-Alanyl-D-alanine + Two disacharide linked murein units, pentapeptide corsslinked tripeptide (A2pm->A2pm) (middle of chain) in the periplasm. Murein crosslinking transpeptidase 1B:(A2pm->A2pm) (periplasm), encoded by k141_65_11.